A KEGG organism pathway
Organism: Paraoerskovia sediminicola (Prokaryotes > Bacteria > Actinomycetota > Paraoerskovia) (part 3 of 6)
Genes are placed on KEGG's reference pathway by orthology. The organism may not use every step.

## Reaction sequence 41
9. Fe-coproporphyrin III <=> Heme. Fe-coproporphyrin III + 2 Hydrogen peroxide <=> Heme + 2 CO2 + 4 H2O (R11522, EC 1.3.98.5). Catalysed by hydrogen peroxide-dependent heme synthase: GCM125_21000.

## Reaction sequence 42 (genes listed for only part of it)
1. Phosphoenolpyruvate + D-Erythrose 4-phosphate <=> 2-Dehydro-3-deoxy-D-arabino-heptonate 7-phosphate. Phosphoenolpyruvate + D-Erythrose 4-phosphate + H2O <=> 2-Dehydro-3-deoxy-D-arabino-heptonate 7-phosphate + Orthophosphate (R01826, EC 2.5.1.54). Catalysed by 3-deoxy-7-phosphoheptulonate synthase: aroG (GCM125_18370), GCM125_26360.
2. 2-Dehydro-3-deoxy-D-arabino-heptonate 7-phosphate <=> 3-Dehydroquinate. 2-Dehydro-3-deoxy-D-arabino-heptonate 7-phosphate <=> 3-Dehydroquinate + Orthophosphate (R03083, EC 4.2.3.4). Catalysed by 3-dehydroquinate synthase: GCM125_29850.
3. 3-Dehydroquinate <=> 3-Dehydroshikimate. 3-Dehydroquinate <=> 3-Dehydroshikimate + H2O (R03084, EC 4.2.1.10). Catalysed by 3-dehydroquinate dehydratase II: aroQ (GCM125_29800).
4. 3-Dehydroshikimate <=> Shikimate. Reaction R02413. No gene is listed for this step.
5. Shikimate <=> Shikimate 3-phosphate. ATP + Shikimate <=> ADP + Shikimate 3-phosphate (R02412, EC 2.7.1.71). Catalysed by shikimate kinase: aroK (GCM125_29860).
6. Shikimate 3-phosphate <=> 5-O-(1-Carboxyvinyl)-3-phosphoshikimate. Phosphoenolpyruvate + Shikimate 3-phosphate <=> Orthophosphate + 5-O-(1-Carboxyvinyl)-3-phosphoshikimate (R03460, EC 2.5.1.19). Catalysed by 3-phosphoshikimate 1-carboxyvinyltransferase: aroA (GCM125_22220).
7. 5-O-(1-Carboxyvinyl)-3-phosphoshikimate <=> Chorismate. 5-O-(1-Carboxyvinyl)-3-phosphoshikimate <=> Chorismate + Orthophosphate (R01714, EC 4.2.3.5). Catalysed by chorismate synthase: aroC (GCM125_29870).

## Reaction sequence 43
1. Chorismate <=> Anthranilate. Chorismate + Ammonia <=> Anthranilate + Pyruvate + H2O (R00985, EC 4.1.3.27). Catalysed by anthranilate synthase component I: trpE (GCM125_28280). Alternatively: Chorismate + L-Glutamine <=> Anthranilate + Pyruvate + L-Glutamate (R00986, EC 4.1.3.27). Catalysed by anthranilate synthase component I: trpE.
2. Anthranilate <=> N-(5-Phospho-D-ribosyl)anthranilate. N-(5-Phospho-D-ribosyl)anthranilate + Diphosphate <=> Anthranilate + 5-Phospho-alpha-D-ribose 1-diphosphate (R01073, EC 2.4.2.18). Catalysed by anthranilate phosphoribosyltransferase: trpD1 (GCM125_26260).
3. N-(5-Phospho-D-ribosyl)anthranilate <=> 1-(2-Carboxyphenylamino)-1-deoxy-D-ribulose 5-phosphate (R03509, EC 5.3.1.24). Catalysed by phosphoribosyl isomerase A: hisA.
4. 1-(2-Carboxyphenylamino)-1-deoxy-D-ribulose 5-phosphate <=> Indoleglycerol phosphate. 1-(2-Carboxyphenylamino)-1-deoxy-D-ribulose 5-phosphate <=> Indoleglycerol phosphate + CO2 + H2O (R03508, EC 4.1.1.48). Catalysed by indole-3-glycerol phosphate synthase: trpC1 (GCM125_28330).
5. Indoleglycerol phosphate <=> L-Tryptophan. L-Serine + Indoleglycerol phosphate <=> L-Tryptophan + D-Glyceraldehyde 3-phosphate + H2O (R02722, EC 4.2.1.20). Catalysed by tryptophan synthase alpha chain: trpA (GCM125_28350); tryptophan synthase beta chain: trpB (GCM125_28340).

## Reaction sequence 44
1. L-Glutamine <=> Carbamoyl phosphate. 2 ATP + L-Glutamine + HCO3- + H2O <=> 2 ADP + Orthophosphate + L-Glutamate + Carbamoyl phosphate (R00575, EC 6.3.5.5). Catalysed by carbamoyl-phosphate synthase large subunit: GCM125_29680; carbamoyl-phosphate synthase small subunit: carA (GCM125_29690).
2. Carbamoyl phosphate <=> N-Carbamoyl-L-aspartate. Carbamoyl phosphate + L-Aspartate <=> Orthophosphate + N-Carbamoyl-L-aspartate (R01397, EC 2.1.3.2). Catalysed by aspartate carbamoyltransferase catalytic subunit: GCM125_29730.
3. N-Carbamoyl-L-aspartate <=> (S)-Dihydroorotate. (S)-Dihydroorotate + H2O <=> N-Carbamoyl-L-aspartate (R01993, EC 3.5.2.3). Catalysed by dihydroorotase: GCM125_29710.
4. (S)-Dihydroorotate <=> Orotate. (S)-Dihydroorotate + Quinone <=> Orotate + Hydroquinone (R01868, EC 1.3.5.2). Catalysed by dihydroorotate dehydrogenase: pyrD (GCM125_26010).
5. Orotate + 5-Phospho-alpha-D-ribose 1-diphosphate <=> Orotidine 5'-phosphate. Orotidine 5'-phosphate + Diphosphate <=> Orotate + 5-Phospho-alpha-D-ribose 1-diphosphate (R01870, EC 2.4.2.10). Catalysed by orotate phosphoribosyltransferase: pyrE (GCM125_08940).
6. Orotidine 5'-phosphate <=> UMP. Orotidine 5'-phosphate <=> UMP + CO2 (R00965, EC 4.1.1.23). Catalysed by orotidine-5'-phosphate decarboxylase: pyrF (GCM125_29660).

## Reaction sequence 45 (genes listed for only part of it)
1. Chorismate <=> Isochorismate (R01717, EC 5.4.4.2). Catalysed by menaquinone-specific isochorismate synthase: GCM125_05840.
2. Isochorismate <=> 2-Succinyl-5-enolpyruvyl-6-hydroxy-3-cyclohexene-1-carboxylate. Isochorismate + 2-Oxoglutarate <=> 2-Succinyl-5-enolpyruvyl-6-hydroxy-3-cyclohexene-1-carboxylate + CO2 (R08165, EC 2.2.1.9). Catalysed by 2-succinyl-5-enolpyruvyl-6-hydroxy-3-cyclohexene-1-carboxylate synthase: GCM125_05890.
3. 2-Succinyl-5-enolpyruvyl-6-hydroxy-3-cyclohexene-1-carboxylate <=> (1R,6R)-6-Hydroxy-2-succinylcyclohexa-2,4-diene-1-carboxylate. Reaction R08166. No gene is listed for this step.
4. (1R,6R)-6-Hydroxy-2-succinylcyclohexa-2,4-diene-1-carboxylate <=> 2-Succinylbenzoate. Reaction R04031. No gene is listed for this step.
5. 2-Succinylbenzoate <=> 2-Succinylbenzoyl-CoA. ATP + 2-Succinylbenzoate + CoA <=> AMP + Diphosphate + 2-Succinylbenzoyl-CoA (R04030, EC 6.2.1.26). Catalysed by o-succinylbenzoate---CoA ligase: GCM125_05940.
6. 2-Succinylbenzoyl-CoA <=> 1,4-Dihydroxy-2-naphthoyl-CoA. 2-Succinylbenzoyl-CoA <=> 1,4-Dihydroxy-2-naphthoyl-CoA + H2O (R07263, EC 4.1.3.36). Catalysed by naphthoate synthase: menB (GCM125_05930).
7. 1,4-Dihydroxy-2-naphthoyl-CoA <=> 1,4-Dihydroxy-2-naphthoate. Reaction R07262. No gene is listed for this step.
8. 1,4-Dihydroxy-2-naphthoate + all-trans-Polyprenyl diphosphate <=> Demethylmenaquinol. all-trans-Polyprenyl diphosphate + 1,4-Dihydroxy-2-naphthoate <=> Demethylmenaquinol + Diphosphate + CO2 (R10757, EC 2.5.1.74). Catalysed by 1,4-dihydroxy-2-naphthoate polyprenyltransferase: menA (GCM125_05960).
9. Demethylmenaquinol <=> Menaquinol. Demethylmenaquinol + S-Adenosyl-L-methionine <=> Menaquinol + S-Adenosyl-L-homocysteine (R09736, EC 2.1.1.163). Catalysed by demethylmenaquinone methyltransferase / 2-methoxy-6-polyprenyl-1,4-benzoquinol methylase: menG (GCM125_05830).

## Reaction sequence 46 (genes listed for only part of it)
1. Acetyl-CoA <=> Acetoacetyl-CoA. Reaction R00238 (mmgA, atoB, GCM125_11940, GCM125_18000, GCM125_26930), as in step 28 of reaction sequence 35.
2. Acetoacetyl-CoA + Acetyl-CoA <=> (S)-3-Hydroxy-3-methylglutaryl-CoA. (S)-3-Hydroxy-3-methylglutaryl-CoA + CoA <=> Acetyl-CoA + H2O + Acetoacetyl-CoA (R01978, EC 2.3.3.10). Catalysed by hydroxymethylglutaryl-CoA synthase: GCM125_28610.
3. (S)-3-Hydroxy-3-methylglutaryl-CoA <=> (R)-Mevalonate. (R)-Mevalonate + CoA + 2 NADP+ <=> (S)-3-Hydroxy-3-methylglutaryl-CoA + 2 NADPH + 2 H+ (R02082, EC 1.1.1.34). Catalysed by hydroxymethylglutaryl-CoA reductase (NADPH): GCM125_28620.
4. (R)-Mevalonate <=> (R)-5-Phosphomevalonate. ATP + (R)-Mevalonate <=> ADP + (R)-5-Phosphomevalonate (R02245, EC 2.7.1.36). Catalysed by mevalonate kinase: mvaK1 (GCM125_28640).
5. (R)-5-Phosphomevalonate <=> (R)-5-Diphosphomevalonate. ATP + (R)-5-Phosphomevalonate <=> ADP + (R)-5-Diphosphomevalonate (R03245, EC 2.7.4.2). Catalysed by phosphomevalonate kinase: mvaK2 (GCM125_28630).
6. (R)-5-Diphosphomevalonate <=> Isopentenyl diphosphate. Reaction R01121. No gene is listed for this step.
7. Isopentenyl diphosphate <=> Dimethylallyl diphosphate. Reaction R01123 (GCM125_28650), as in step 8 of reaction sequence 9.

## Reaction sequence 47 (genes listed for only part of it)
1. D-Glucose 1-phosphate <=> ADP-glucose. ATP + D-Glucose 1-phosphate <=> Diphosphate + ADP-glucose (R00948, EC 2.7.7.27). Catalysed by glucose-1-phosphate adenylyltransferase: glgC (GCM125_30360).
2. ADP-glucose <=> Amylose. Reaction R02421. No gene is listed for this step.
3. Amylose <=> Starch (R02110, EC 2.4.1.18). Catalysed by 1,4-alpha-glucan branching enzyme: glgB (GCM125_22890).
4. Starch <=> Maltodextrin. Starch + n H2O <=> (n+1) Maltodextrin (R11261, EC 3.2.1.68). Catalysed by isoamylase: GCM125_22960, GCM125_27080.
5. Maltodextrin <=> 1-alpha-D-[(1->4)-alpha-D-Glucosyl](n-1)-alpha-D-glucopyranoside (R01824, EC 5.4.99.15). Catalysed by (1->4)-alpha-D-glucan 1-alpha-D-glucosylmutase: GCM125_27060.
6. 1-alpha-D-[(1->4)-alpha-D-Glucosyl](n-1)-alpha-D-glucopyranoside <=> alpha,alpha-Trehalose. 1-alpha-D-[(1->4)-alpha-D-Glucosyl](n-1)-alpha-D-glucopyranoside + H2O <=> alpha,alpha-Trehalose + Maltodextrin (R11256, EC 3.2.1.141). Catalysed by maltooligosyltrehalose trehalohydrolase: GCM125_27040, GCM125_27050.

## Reaction sequence 48 (genes listed for only part of it)
1. L-Glutamate <=> N-Acetyl-L-glutamate. Acetyl-CoA + L-Glutamate <=> CoA + N-Acetyl-L-glutamate (R00259, EC 2.3.1.1). Catalysed by amino-acid N-acetyltransferase: GCM125_06300; glutamate N-acetyltransferase / amino-acid N-acetyltransferase: argJ (GCM125_30900).
2. N-Acetyl-L-glutamate <=> N-Acetyl-L-glutamate 5-phosphate. ATP + N-Acetyl-L-glutamate <=> ADP + N-Acetyl-L-glutamate 5-phosphate (R02649, EC 2.7.2.8). Catalysed by acetylglutamate kinase: argB (GCM125_30890).
3. N-Acetyl-L-glutamate 5-phosphate <=> N-Acetyl-L-glutamate 5-semialdehyde. N-Acetyl-L-glutamate 5-semialdehyde + Orthophosphate + NADP+ <=> N-Acetyl-L-glutamate 5-phosphate + NADPH + H+ (R03443, EC 1.2.1.38). Catalysed by N-acetyl-gamma-glutamyl-phosphate reductase: GCM125_30910.
4. N-Acetyl-L-glutamate 5-semialdehyde <=> N-Acetylornithine. Reaction R02283. No gene is listed for this step.
5. N-Acetylornithine <=> L-Ornithine. N-Acetylornithine + L-Glutamate <=> L-Ornithine + N-Acetyl-L-glutamate (R02282, EC 2.3.1.35). Catalysed by glutamate N-acetyltransferase / amino-acid N-acetyltransferase: argJ.

## Reaction sequence 49 (genes listed for only part of it)
1. L-Aspartate <=> Iminoaspartate. L-Aspartate + Oxygen <=> Iminoaspartate + Hydrogen peroxide (R00481, EC 1.4.3.16). Catalysed by L-aspartate oxidase: nadB (GCM125_19090).
2. Iminoaspartate <=> Quinolinate. Quinolinate + 2 H2O + Orthophosphate <=> Iminoaspartate + Glycerone phosphate (R04292, EC 2.5.1.72). Catalysed by quinolinate synthase: nadA (GCM125_26110).
3. Quinolinate <=> Nicotinate D-ribonucleotide. Nicotinate D-ribonucleotide + Diphosphate + CO2 <=> Quinolinate + 5-Phospho-alpha-D-ribose 1-diphosphate (R03348, EC 2.4.2.19). Catalysed by nicotinate-nucleotide pyrophosphorylase (carboxylating): GCM125_19110.
4. Nicotinate D-ribonucleotide <=> Deamino-NAD+. ATP + Nicotinate D-ribonucleotide <=> Diphosphate + Deamino-NAD+ (R03005, EC 2.7.7.18). Catalysed by nicotinate-nucleotide adenylyltransferase: GCM125_24280.
5. Deamino-NAD+ <=> NAD+. Reaction R00189 or R00257. No gene is listed for this step.

## Reaction sequence 50 (genes listed for only part of it)
1. L-Valine <=> 3-Methyl-2-oxobutanoic acid. Reaction R01214 (ilvE), as in step 5 of reaction sequence 3.
2. 3-Methyl-2-oxobutanoic acid <=> 2-Dehydropantoate. 5,10-Methylenetetrahydrofolate + 3-Methyl-2-oxobutanoic acid + H2O <=> Tetrahydrofolate + 2-Dehydropantoate (R01226, EC 2.1.2.11). Catalysed by 3-methyl-2-oxobutanoate hydroxymethyltransferase: panB (GCM125_25760).
3. 2-Dehydropantoate <=> (R)-Pantoate. Reaction R02472. No gene is listed for this step.
4. New starting compound: L-Aspartate <=> beta-Alanine. L-Aspartate <=> beta-Alanine + CO2 (R00489, EC 4.1.1.11). Catalysed by aspartate 1-decarboxylase: panD (GCM125_19080).
5. (R)-Pantoate + beta-Alanine <=> Pantothenate. ATP + (R)-Pantoate + beta-Alanine <=> AMP + Diphosphate + Pantothenate (R02473, EC 6.3.2.1). Catalysed by pantoate--beta-alanine ligase: panC (GCM125_19070).

## Reaction sequence 51 (genes listed for only part of it)
1. 5-Amino-6-(1-D-ribitylamino)uracil <=> 5-Amino-5-(4-hydroxybenzyl)-6-(D-ribitylimino)-5,6-dihydrouracil. Reaction R12161. No gene is listed for this step.
2. 5-Amino-5-(4-hydroxybenzyl)-6-(D-ribitylimino)-5,6-dihydrouracil <=> 7,8-Didemethyl-8-hydroxy-5-deazariboflavin. Reaction R12162. No gene is listed for this step.
3. New starting compound: (2S)-2-Phospholactate <=> (2S)-Lactyl-2-diphospho-5'-guanosine. (2S)-2-Phospholactate + GTP <=> (2S)-Lactyl-2-diphospho-5'-guanosine + Diphosphate (R09397, EC 2.7.7.68). Catalysed by 2-phospho-L-lactate/phosphoenolpyruvate guanylyltransferase: cofC_1 (GCM125_00160), cofC_2 (GCM125_32850).
4. (2S)-Lactyl-2-diphospho-5'-guanosine + 7,8-Didemethyl-8-hydroxy-5-deazariboflavin <=> Coenzyme F420-0. 7,8-Didemethyl-8-hydroxy-5-deazariboflavin + (2S)-Lactyl-2-diphospho-5'-guanosine <=> Coenzyme F420-0 + GMP (R09398, EC 2.7.8.28). Catalysed by LPPG:FO 2-phospho-L-lactate transferase: cofD_1 (GCM125_00150), cofD_2 (GCM125_32840).
5. Coenzyme F420-0 <=> Coenzyme F420-1. Coenzyme F420-0 + GTP + L-Glutamate <=> Coenzyme F420-1 + GDP + Orthophosphate (R09399, EC 6.3.2.31). Catalysed by dehydro coenzyme F420 reductase / coenzyme F420-0:L-glutamate ligase / coenzyme F420-1:gamma-L-glutamate ligase: GCM125_00170, GCM125_32860.
6. Coenzyme F420-1 <=> Coenzyme F420. Coenzyme F420-1 + GTP + L-Glutamate <=> Coenzyme F420 + GDP + Orthophosphate (R09400, EC 6.3.2.34). Catalysed by dehydro coenzyme F420 reductase / coenzyme F420-0:L-glutamate ligase / coenzyme F420-1:gamma-L-glutamate ligase: GCM125_00170, GCM125_32860.

## Reaction sequence 52 (genes listed for only part of it)
1. Xanthine <=> Urate. Reaction R02103 or R02107. No gene is listed for this step.
2. Urate <=> 5-Hydroxyisourate. Urate + Oxygen + H2O <=> 5-Hydroxyisourate + Hydrogen peroxide (R02106, EC 1.7.3.3). Catalysed by urate oxidase: GCM125_27410.
3. 5-Hydroxyisourate <=> 5-Hydroxy-2-oxo-4-ureido-2,5-dihydro-1H-imidazole-5-carboxylate. 5-Hydroxyisourate + H2O <=> 5-Hydroxy-2-oxo-4-ureido-2,5-dihydro-1H-imidazole-5-carboxylate (R06601, EC 3.5.2.17). Catalysed by 5-hydroxyisourate hydrolase: GCM125_27400.
4. 5-Hydroxy-2-oxo-4-ureido-2,5-dihydro-1H-imidazole-5-carboxylate <=> (S)-Allantoin. 5-Hydroxy-2-oxo-4-ureido-2,5-dihydro-1H-imidazole-5-carboxylate <=> (S)-Allantoin + CO2 (R06604, EC 4.1.1.97). Catalysed by 2-oxo-4-hydroxy-4-carboxy-5-ureidoimidazoline decarboxylase: GCM125_27390.
5. (S)-Allantoin <=> Allantoate. (S)-Allantoin + H2O <=> Allantoate (R02425, EC 3.5.2.5). Catalysed by allantoinase: GCM125_27550.
6. Allantoate <=> Urea. Reaction R02422. No gene is listed for this step.

## Reaction sequence 53 (genes listed for only part of it)
1. Acetyl-CoA <=> Malonyl-CoA. ATP + Acetyl-CoA + HCO3- <=> ADP + Orthophosphate + Malonyl-CoA (R00742, EC 6.4.1.2). Catalysed by acetyl-CoA/propionyl-CoA/long-chain acyl-CoA carboxylase, biotin carboxylase, biotin carboxyl carrier protein: GCM125_01970, GCM125_04230.
2. Malonyl-CoA <=> Malonyl-[acyl-carrier protein]. Malonyl-CoA + Acyl-carrier protein <=> CoA + Malonyl-[acyl-carrier protein] (R01626, EC 2.3.1.39). Catalysed by [acyl-carrier-protein] S-malonyltransferase: GCM125_25570.
3. From the substrate of step 1: Acetyl-CoA <=> Acetyl-[acyl-carrier protein]. Reaction R01624. No gene is listed for this step.
4. Acetyl-[acyl-carrier protein] + Malonyl-[acyl-carrier protein] <=> Acetoacetyl-[acp]. Acetyl-[acyl-carrier protein] + Malonyl-[acyl-carrier protein] <=> Acetoacetyl-[acp] + CO2 + Acyl-carrier protein (R04355, EC 2.3.1.179). Catalysed by 3-oxoacyl-[acyl-carrier-protein] synthase II: GCM125_25540.
- Alternative to steps 3-4: Acetyl-CoA + Malonyl-[acyl-carrier protein] <=> Acetoacetyl-[acp]. Acetyl-CoA + Malonyl-[acyl-carrier protein] <=> Acetoacetyl-[acp] + CoA + CO2 (R10707, EC 2.3.1.180). Catalysed by 3-oxoacyl-[acyl-carrier-protein] synthase III: GCM125_06880, GCM125_25560.

## Reaction sequence 54 (genes listed for only part of it)
1. GTP <=> (8S)-3',8-Cyclo-7,8-dihydroguanosine 5'-triphosphate. GTP + S-Adenosyl-L-methionine + Reduced acceptor <=> (8S)-3',8-Cyclo-7,8-dihydroguanosine 5'-triphosphate + 5'-Deoxyadenosine + L-Methionine + Acceptor (R09394, EC 4.1.99.22). Catalysed by GTP 3',8-cyclase: moaA (GCM125_02900).
2. (8S)-3',8-Cyclo-7,8-dihydroguanosine 5'-triphosphate <=> Precursor Z. (8S)-3',8-Cyclo-7,8-dihydroguanosine 5'-triphosphate + H2O <=> Precursor Z + Diphosphate (R11372, EC 4.6.1.17). Catalysed by cyclic pyranopterin monophosphate synthase: moaC (GCM125_17000).
3. Precursor Z <=> Molybdopterin. Precursor Z + 2 Thiocarboxy-[sulfur-carrier protein] <=> Molybdopterin + 2 Sulfur-carrier protein (R09395, EC 2.8.1.12). Catalysed by molybdopterin synthase catalytic subunit: GCM125_02920.
4. Molybdopterin <=> Adenylated molybdopterin. Reaction R09726. No gene is listed for this step.
5. Adenylated molybdopterin <=> Molybdoenzyme molybdenum cofactor. Adenylated molybdopterin + Molybdate <=> Molybdoenzyme molybdenum cofactor + AMP + H2O (R09735, EC 2.10.1.1). Catalysed by molybdopterin molybdotransferase: GCM125_02930, GCM125_17010.

## Reaction sequence 55 (genes listed for only part of it)
1. AMP <=> IMP. Reaction R00181. No gene is listed for this step.
2. IMP <=> Inosine. IMP + H2O <=> Inosine + Orthophosphate (R01126, EC 3.1.3.5). Catalysed by 5'-nucleotidase: GCM125_08930; 5'/3'-nucleotidase: surE (GCM125_08350); 5'-nucleotidase / UDP-sugar diphosphatase: GCM125_11520.
3. From the substrate of step 1: AMP <=> Adenosine. AMP + H2O <=> Adenosine + Orthophosphate (R00183, EC 3.1.3.5). Catalysed by 5'-nucleotidase: GCM125_08930; 5'/3'-nucleotidase: surE; 5'-nucleotidase / UDP-sugar diphosphatase: GCM125_11520.
4. Adenosine <=> Inosine. Adenosine + H2O <=> Inosine + Ammonia (R01560, EC 3.5.4.4). Catalysed by adenosine deaminase: add2 (GCM125_02080), GCM125_05230; purine-nucleoside/S-methyl-5'-thioadenosine phosphorylase / adenosine deaminase: GCM125_31330.
5. Inosine <=> Hypoxanthine. Inosine + Orthophosphate <=> Hypoxanthine + alpha-D-Ribose 1-phosphate (R01863, EC 2.4.2.1). Catalysed by purine-nucleoside phosphorylase: GCM125_02040; purine-nucleoside/S-methyl-5'-thioadenosine phosphorylase / adenosine deaminase: GCM125_31330.
6. Hypoxanthine <=> Xanthine. Reaction R01768 or R01769. No gene is listed for this step.
7. Xanthine <=> Urate. Reaction R02103 or R02107. No gene is listed for this step.

## Reaction sequence 56
1. Chorismate <=> Prephenate (R01715, EC 5.4.99.5). Catalysed by chorismate mutase: GCM125_00220; chorismate mutase: GCM125_28880.
2. Prephenate <=> 3-(4-Hydroxyphenyl)pyruvate. Prephenate + NAD+ <=> 3-(4-Hydroxyphenyl)pyruvate + CO2 + NADH + H+ (R01728, EC 1.3.1.12). Catalysed by prephenate dehydrogenase: tyrA (GCM125_02400).
3. 3-(4-Hydroxyphenyl)pyruvate <=> L-Tyrosine. L-Tyrosine + 2-Oxoglutarate <=> 3-(4-Hydroxyphenyl)pyruvate + L-Glutamate (R00734, EC 2.6.1.9). Catalysed by histidinol-phosphate aminotransferase: pat, GCM125_31180.

## Reaction sequence 57 (genes listed for only part of it)
1. L-Methionine <=> S-Adenosyl-L-methionine. Orthophosphate + Diphosphate + S-Adenosyl-L-methionine <=> ATP + L-Methionine + H2O (R00177, EC 2.5.1.6). Catalysed by S-adenosylmethionine synthetase: metK (GCM125_29600).
2. S-Adenosyl-L-methionine <=> S-Adenosyl-L-homocysteine. S-Adenosyl-L-methionine + DNA cytosine <=> S-Adenosyl-L-homocysteine + 5-Methylcytosine in DNA (R04858, EC 2.1.1.37). Catalysed by DNA (cytosine-5)-methyltransferase 1: dcm (GCM125_00910).
3. S-Adenosyl-L-homocysteine <=> L-Homocysteine. S-Adenosyl-L-homocysteine + H2O <=> Adenosine + L-Homocysteine (R00192, EC 3.13.2.1). Catalysed by adenosylhomocysteinase: ahcY (GCM125_21900).
4. L-Serine + L-Homocysteine <=> L-Cystathionine. Reaction R01290. No gene is listed for this step.

## Reaction sequence 58 (genes listed for only part of it)
1. Tetrahydrofolate <=> 5,10-Methylenetetrahydrofolate. 5,10-Methylenetetrahydrofolate + Glycine + H2O <=> Tetrahydrofolate + L-Serine (R00945, EC 2.1.2.1). Catalysed by glycine hydroxymethyltransferase: glyA (GCM125_03480).
2. 5,10-Methylenetetrahydrofolate <=> 5,10-Methenyltetrahydrofolate. 5,10-Methylenetetrahydrofolate + NADP+ <=> 5,10-Methenyltetrahydrofolate + NADPH (R01220, EC 1.5.1.5). Catalysed by methylenetetrahydrofolate dehydrogenase (NADP+) / methenyltetrahydrofolate cyclohydrolase: folD (GCM125_03460).
3. 5,10-Methenyltetrahydrofolate <=> 10-Formyltetrahydrofolate. 5,10-Methenyltetrahydrofolate + H2O <=> 10-Formyltetrahydrofolate + H+ (R01655, EC 3.5.4.9). Catalysed by methylenetetrahydrofolate dehydrogenase (NADP+) / methenyltetrahydrofolate cyclohydrolase: folD.
4. 10-Formyltetrahydrofolate <=> Tetrahydrofolate. Reaction R00943. No gene is listed for this step.

## Reaction sequence 59 (genes listed for only part of it)
1. Sulfate <=> Adenylyl sulfate. ATP + Sulfate <=> Diphosphate + Adenylyl sulfate (R00529, EC 2.7.7.4). Catalysed by sulfate adenylyltransferase subunit 1: GCM125_03890; sulfate adenylyltransferase subunit 2: GCM125_03880.
2. Adenylyl sulfate <=> 3'-Phosphoadenylyl sulfate. Reaction R00509. No gene is listed for this step.
3. 3'-Phosphoadenylyl sulfate <=> Sulfite. Thioredoxin + 3'-Phosphoadenylyl sulfate <=> Thioredoxin disulfide + Sulfite + Adenosine 3',5'-bisphosphate (R02021, EC 1.8.4.8). Catalysed by phosphoadenosine phosphosulfate reductase: GCM125_03860.
4. Sulfite <=> Hydrogen sulfide. Hydrogen sulfide + 6 Oxidized ferredoxin + 3 H2O <=> Sulfite + 6 Reduced ferredoxin + 6 H+ (R00859, EC 1.8.7.1). Catalysed by sulfite reductase (ferredoxin): GCM125_03850.

## Reaction sequence 60 (genes listed for only part of it)
1. Pyruvate <=> (R)-2-Methylmalate. Reaction R07399. No gene is listed for this step.
2. (R)-2-Methylmalate <=> 2-Methylmaleate. (R)-2-Methylmalate <=> 2-Methylmaleate + H2O (R03896, EC 4.2.1.35). Catalysed by 3-isopropylmalate/(R)-2-methylmalate dehydratase large subunit: leuC; 3-isopropylmalate/(R)-2-methylmalate dehydratase small subunit: leuD.
3. 2-Methylmaleate <=> D-erythro-3-Methylmalate. 2-Methylmaleate + H2O <=> D-erythro-3-Methylmalate (R03898, EC 4.2.1.35). Catalysed by 3-isopropylmalate/(R)-2-methylmalate dehydratase large subunit: leuC; 3-isopropylmalate/(R)-2-methylmalate dehydratase small subunit: leuD.
4. D-erythro-3-Methylmalate <=> 2-Oxobutanoate. 2-Oxobutanoate + CO2 + NADH + H+ <=> D-erythro-3-Methylmalate + NAD+ (R00994, EC 1.1.1.85). Catalysed by 3-isopropylmalate dehydrogenase: leuB.

## Reaction sequence 61
1. Nitrate <=> Nitrite. Nitrite + Acceptor + H2O <=> Nitrate + Reduced acceptor (R00798, EC 1.7.99.-). Catalysed by nitrate reductase / nitrite oxidoreductase, beta subunit: GCM125_16890, narH (GCM125_16910); assimilatory nitrate reductase catalytic subunit: nasA (GCM125_07890). Alternatively: Nitrate + Hydroquinone <=> Nitrite + Quinone + H2O (R09497, EC 1.7.5.1). Catalysed by nitrate reductase / nitrite oxidoreductase, beta subunit: GCM125_16890, narH.
2. Nitrite <=> Ammonia. Ammonia + 3 NAD+ + 2 H2O <=> Nitrite + 3 NADH + 3 H+ (R00787, EC 1.7.1.15). Catalysed by nitrite reductase (NADH) large subunit: GCM125_07870, nasB (GCM125_07920); nitrite reductase (NADH) small subunit: GCM125_07840, GCM125_07910.

## Reaction sequence 62 (genes listed for only part of it)
1. Betaine <=> N,N-Dimethylglycine. Reaction R13016. No gene is listed for this step.
2. N,N-Dimethylglycine <=> Sarcosine. Reaction R01564 or R01565 or R13028. No gene is listed for this step.
3. Sarcosine <=> Glycine. Sarcosine + H2O + Oxygen <=> Glycine + Formaldehyde + Hydrogen peroxide (R00610, EC 1.5.3.1). Catalysed by sarcosine oxidase: solA (GCM125_08980).
4. Glycine <=> L-Serine. Reaction R00945 (glyA), as in step 1 of reaction sequence 58.
5. L-Serine <=> Pyruvate. L-Serine <=> Pyruvate + Ammonia (R00220, EC 4.3.1.17, 4.3.1.19). Catalysed by L-serine dehydratase: sdaA (GCM125_15040); threonine dehydratase: GCM125_20790, GCM125_29090.

## Reaction sequence 63 (genes listed for only part of it)
1. 5-(2-Hydroxyethyl)-4-methylthiazole <=> 4-Methyl-5-(2-phosphooxyethyl)thiazole. Reaction R04448. No gene is listed for this step.
2. New starting compound: 4-Amino-5-hydroxymethyl-2-methylpyrimidine <=> 4-Amino-2-methyl-5-(phosphooxymethyl)pyrimidine. ATP + 4-Amino-5-hydroxymethyl-2-methylpyrimidine <=> ADP + 4-Amino-2-methyl-5-(phosphooxymethyl)pyrimidine (R03471, EC 2.7.1.49). Catalysed by hydroxymethylpyrimidine kinase / phosphomethylpyrimidine kinase / thiamine-phosphate diphosphorylase: GCM125_30960.
3. 4-Amino-2-methyl-5-(phosphooxymethyl)pyrimidine <=> 4-Amino-5-hydroxymethyl-2-methylpyrimidine diphosphate. ATP + 4-Amino-2-methyl-5-(phosphooxymethyl)pyrimidine <=> ADP + 4-Amino-5-hydroxymethyl-2-methylpyrimidine diphosphate (R04509, EC 2.7.4.7). Catalysed by hydroxymethylpyrimidine kinase / phosphomethylpyrimidine kinase / thiamine-phosphate diphosphorylase: GCM125_30960.
4. 4-Amino-5-hydroxymethyl-2-methylpyrimidine diphosphate + 4-Methyl-5-(2-phosphooxyethyl)thiazole <=> Thiamin monophosphate. 4-Amino-5-hydroxymethyl-2-methylpyrimidine diphosphate + 4-Methyl-5-(2-phosphooxyethyl)thiazole <=> Diphosphate + Thiamin monophosphate (R03223, EC 2.5.1.3). Catalysed by thiamine-phosphate pyrophosphorylase: thiE (GCM125_04040); hydroxymethylpyrimidine kinase / phosphomethylpyrimidine kinase / thiamine-phosphate diphosphorylase: GCM125_30960.

## Reaction sequence 64 (genes listed for only part of it)
1. Ammonia <=> L-Glutamine. ATP + L-Glutamate + Ammonia <=> ADP + Orthophosphate + L-Glutamine (R00253, EC 6.3.1.2). Catalysed by glutamine synthetase: glnA (GCM125_25790), GCM125_25830.
2. L-Glutamine <=> Carbamoyl phosphate. Reaction R00575 (GCM125_29680, carA), as in step 1 of reaction sequence 44.
3. Carbamoyl phosphate <=> L-Citrulline. Reaction R01398. No gene is listed for this step.
4. L-Citrulline <=> N-(L-Arginino)succinate. ATP + L-Citrulline + L-Aspartate <=> AMP + Diphosphate + N-(L-Arginino)succinate (R01954, EC 6.3.4.5). Catalysed by argininosuccinate synthase: argG (GCM125_30860).
5. N-(L-Arginino)succinate <=> L-Arginine. Reaction R01086. No gene is listed for this step.
6. L-Arginine <=> CO2 + Ammonia. Reaction R13308. No gene is listed for this step.

## Reaction sequence 65 (genes listed for only part of it)
1. D-Fructose 6-phosphate <=> D-Mannose 6-phosphate. D-Mannose 6-phosphate <=> D-Fructose 6-phosphate (R00772, EC 5.3.1.8). Catalysed by mannose-6-phosphate isomerase: GCM125_19690.
2. D-Mannose 6-phosphate <=> D-Mannose 1-phosphate (R01818, EC 5.4.2.8). Catalysed by phosphomannomutase: GCM125_02050, GCM125_21540.
3. D-Mannose 1-phosphate <=> GDP-mannose. Reaction R00885. No gene is listed for this step.
4. GDP-mannose <=> GDP-4-dehydro-6-deoxy-D-mannose. Reaction R00888 (gmdA), as in step 1 of reaction sequence 33.
5. GDP-4-dehydro-6-deoxy-D-mannose <=> GDP-4-amino-4,6-dideoxy-alpha-D-mannose. Reaction R10460. No gene is listed for this step.

## Reaction sequence 66
1. Starch <=> D-Glucose 1-phosphate. Starch + Orthophosphate <=> Amylose + D-Glucose 1-phosphate (R02111, EC 2.4.1.1). Catalysed by glycogen phosphorylase: glgP (GCM125_09330); 4-alpha-glucanotransferase: GCM125_00410.
2. D-Glucose 1-phosphate <=> D-Glucose 6-phosphate (R08639, EC 5.4.2.2). Catalysed by phosphoglucomutase: GCM125_16380.

## Reaction sequence 67 (genes listed for only part of it)
1. GMP <=> Guanosine. GMP + H2O <=> Guanosine + Orthophosphate (R01227, EC 3.1.3.5). Catalysed by 5'-nucleotidase: GCM125_08930; 5'/3'-nucleotidase: surE; 5'-nucleotidase / UDP-sugar diphosphatase: GCM125_11520.
2. Guanosine <=> Guanine. Guanosine + Orthophosphate <=> Guanine + alpha-D-Ribose 1-phosphate (R02147, EC 2.4.2.1). Catalysed by purine-nucleoside phosphorylase: GCM125_02040; purine-nucleoside/S-methyl-5'-thioadenosine phosphorylase / adenosine deaminase: GCM125_31330.
3. Guanine <=> Xanthine. Reaction R01676. No gene is listed for this step.
4. Xanthine <=> Urate. Reaction R02103 or R02107. No gene is listed for this step.

## Further reactions
- Acetoacetyl-[acp] <=> (3R)-3-Hydroxybutanoyl-[acyl-carrier protein]. (3R)-3-Hydroxybutanoyl-[acyl-carrier protein] + NADP+ <=> Acetoacetyl-[acp] + NADPH + H+ (R04533, EC 1.1.1.100). Catalysed by 3-oxoacyl-[acyl-carrier protein] reductase: fabG_1 (GCM125_08720), GCM125_12660.
- Butyryl-[acp] + Malonyl-[acyl-carrier protein] <=> 3-Oxohexanoyl-[acp]. Butyryl-[acp] + Malonyl-[acyl-carrier protein] <=> 3-Oxohexanoyl-[acp] + CO2 + Acyl-carrier protein (R04952, EC 2.3.1.179). Catalysed by 3-oxoacyl-[acyl-carrier-protein] synthase II: GCM125_25540.
- 3-Oxohexanoyl-[acp] <=> (3R)-3-Hydroxyhexanoyl-[acyl-carrier protein]. (3R)-3-Hydroxyhexanoyl-[acyl-carrier protein] + NADP+ <=> 3-Oxohexanoyl-[acp] + NADPH + H+ (R04953, EC 1.1.1.100). Catalysed by 3-oxoacyl-[acyl-carrier protein] reductase: fabG_1, GCM125_12660.
- Hexanoyl-[acp] + Malonyl-[acyl-carrier protein] <=> 3-Oxooctanoyl-[acp]. Hexanoyl-[acp] + Malonyl-[acyl-carrier protein] <=> 3-Oxooctanoyl-[acp] + CO2 + Acyl-carrier protein (R04957, EC 2.3.1.179). Catalysed by 3-oxoacyl-[acyl-carrier-protein] synthase II: GCM125_25540.
- 3-Oxooctanoyl-[acp] <=> (3R)-3-Hydroxyoctanoyl-[acyl-carrier protein]. (3R)-3-Hydroxyoctanoyl-[acyl-carrier protein] + NADP+ <=> 3-Oxooctanoyl-[acp] + NADPH + H+ (R04536, EC 1.1.1.100). Catalysed by 3-oxoacyl-[acyl-carrier protein] reductase: fabG_1, GCM125_12660.
- Octanoyl-[acp] + Malonyl-[acyl-carrier protein] <=> 3-Oxodecanoyl-[acp]. Octanoyl-[acp] + Malonyl-[acyl-carrier protein] <=> 3-Oxodecanoyl-[acp] + CO2 + Acyl-carrier protein (R04960, EC 2.3.1.179). Catalysed by 3-oxoacyl-[acyl-carrier-protein] synthase II: GCM125_25540.
- 3-Oxodecanoyl-[acp] <=> (3R)-3-Hydroxydecanoyl-[acyl-carrier protein]. (3R)-3-Hydroxydecanoyl-[acyl-carrier protein] + NADP+ <=> 3-Oxodecanoyl-[acp] + NADPH (R04534, EC 1.1.1.100). Catalysed by 3-oxoacyl-[acyl-carrier protein] reductase: fabG_1, GCM125_12660.
- Decanoyl-[acp] + Malonyl-[acyl-carrier protein] <=> 3-Oxododecanoyl-[acp]. Decanoyl-[acp] + Malonyl-[acyl-carrier protein] <=> 3-Oxododecanoyl-[acp] + CO2 + Acyl-carrier protein (R04963, EC 2.3.1.179). Catalysed by 3-oxoacyl-[acyl-carrier-protein] synthase II: GCM125_25540.
- 3-Oxododecanoyl-[acp] <=> (3R)-3-Hydroxydodecanoyl-[acyl-carrier protein]. (3R)-3-Hydroxydodecanoyl-[acyl-carrier protein] + NADP+ <=> 3-Oxododecanoyl-[acp] + NADPH + H+ (R04964, EC 1.1.1.100). Catalysed by 3-oxoacyl-[acyl-carrier protein] reductase: fabG_1, GCM125_12660.
- Dodecanoyl-[acyl-carrier protein] + Malonyl-[acyl-carrier protein] <=> 3-Oxotetradecanoyl-[acp]. Dodecanoyl-[acyl-carrier protein] + Malonyl-[acyl-carrier protein] <=> 3-Oxotetradecanoyl-[acp] + CO2 + Acyl-carrier protein (R04726, EC 2.3.1.179). Catalysed by 3-oxoacyl-[acyl-carrier-protein] synthase II: GCM125_25540.
- 3-Oxotetradecanoyl-[acp] <=> (3R)-3-Hydroxytetradecanoyl-[acyl-carrier protein]. (3R)-3-Hydroxytetradecanoyl-[acyl-carrier protein] + NADP+ <=> 3-Oxotetradecanoyl-[acp] + NADPH + H+ (R04566, EC 1.1.1.100). Catalysed by 3-oxoacyl-[acyl-carrier protein] reductase: fabG_1, GCM125_12660.
- Tetradecanoyl-[acp] + Malonyl-[acyl-carrier protein] <=> 3-Oxohexadecanoyl-[acp]. Tetradecanoyl-[acp] + Malonyl-[acyl-carrier protein] <=> 3-Oxohexadecanoyl-[acp] + CO2 + Acyl-carrier protein (R04968, EC 2.3.1.179). Catalysed by 3-oxoacyl-[acyl-carrier-protein] synthase II: GCM125_25540.
- 3-Oxohexadecanoyl-[acp] <=> (3R)-3-Hydroxypalmitoyl-[acyl-carrier protein]. (3R)-3-Hydroxypalmitoyl-[acyl-carrier protein] + NADP+ <=> 3-Oxohexadecanoyl-[acp] + NADPH + H+ (R04543, EC 1.1.1.100). Catalysed by 3-oxoacyl-[acyl-carrier protein] reductase: fabG_1, GCM125_12660.
- 3-Oxopropanoate <=> 3-Hydroxypropanoate. 3-Hydroxypropanoate + NADP+ <=> 3-Oxopropanoate + NADPH + H+ (R09289, EC 1.1.1.-). Catalysed by 3-hydroxypropanoate dehydrogenase: GCM125_04490.

This pathway is Metabolic pathways - Paraoerskovia sediminicola.
KEGG pathway psek01100
